Tryptophan metabolism in an organism or community that the file does not name
Subsystem of new_model_v2 (LewisLabUCSD/celegans_reconciliation), a genome-scale metabolic model of an organism or community that the file does not name. It holds 32 reactions and 27 genes.

reaction | equation | compartment | EC | gene rule | PMID
RC00685: L-Tryptophan decarboxy-lyase | H+ + L-Tryptophan → CO2 + Tryptamine | cytosol | - | C05D2.4 or C05D2.3 or ZK829.2 or K01C8.3 | -
RC02173: Tryptamine:oxygen oxidoreductase (deaminating) | H2O + O2 + Tryptamine → Hydrogen peroxide + Ammonium + Indole-3-acetaldehyde | cytosol | - | B0019.1 | -
RC02678: Indole-3-acetaldehyde:NAD+ oxidoreductase | H2O + NAD+ + Indole-3-acetaldehyde → 2 H+ + NADH + Indole-3-acetate | cytosol | - | (K04F1.15 or T05H4.13) or F54D8.32 | -
DMN0040: tryptamine demand | Tryptamine → | cytosol | - | NA | -
RC00678: L-tryptophan:oxygen 2,3-oxidoreductase (decyclizing) | O2 + L-Tryptophan → L-Formylkynurenine | cytosol | - | C28H8.11 | -
RC03936: Formylkynurenine hydrolase | H2O + L-Formylkynurenine → H+ + L-Alanine + N-Formylanthranilate | cytosol | - | flu-2 | -
RC00988: N-Formylanthranilate amidohydrolase | H2O + N-Formylanthranilate ⇌ H+ + Formate + Anthranilate | cytosol | - | D2024.2 | -
RC01816: anthranilate 3-monooxygenase | H+ + O2 + Tetrahydrobiopterin + Anthranilate → H2O + 6,7-Dihydrobiopterin + 3-Hydroxyanthranilate | cytosol | - | unknown gene | -
RC02670: Hydroxyanthranilate oxidation | 4 O2 + 2 3-Hydroxyanthranilate ⇌ 4 H+ + 2 Hydrogen peroxide + Cinnavalininate + 2 Superoxide anion | cytosol | - | Y54G11A.6 or Y54G11A.5 or Y54G11A.13 | -
DMN0042: cinnavalininate demand | Cinnavalininate → | cytosol | - | NA | -
RC02665: 3-Hydroxyanthranilate:oxygen 3,4-oxidoreductase (decyclizing) | O2 + 3-Hydroxyanthranilate → H+ + 2-Amino-3-carboxymuconate semialdehyde | cytosol | - | K06A4.5 | -
RC04293: Quinolinate synthase (eukaryotic) | 2-Amino-3-carboxymuconate semialdehyde → H+ + H2O + Quinolinate | cytosol | - | NA | -
DMN0043: quinolinate demand | Quinolinate → | cytosol | - | NA | -
RC04323: 2-Amino-3-carboxymuconate semialdehyde carboxy-lyase | H+ + 2-Amino-3-carboxymuconate semialdehyde → CO2 + 2-Aminomuconate 6-semialdehyde | cytosol | - | Y71D11A.3 | -
RC03889: 2-Aminomuconate semialdehyde:NAD+ 6-oxidoreductase | H2O + NAD+ + 2-Aminomuconate 6-semialdehyde → 2 H+ + NADH + 2-Aminomuconate | cytosol | - | TBD | -
RC01938: 2-aminomuconate reductase | H+ + H2O + NADPH + 2-Aminomuconate → NADP+ + Ammonium + 2-Oxoadipate | cytosol | - | unknown gene | -
2OXOADPTm: 2-oxoadipate shuttle (cytosol/mitochondria) | 2-Oxoglutarate [mitochondrion] + 2-Oxoadipate [cytosol] ⇌ 2-Oxoglutarate [cytosol] + 2-Oxoadipate [mitochondrion] | several | - | (R11.1) or ND | 11083877
RC01956: L-Kynurenine:2-oxoglutarate aminotransferase | 2-Oxoglutarate + L-Kynurenine ⇌ L-Glutamate + 4-(2-Aminophenyl)-2,4-dioxobutanoate | cytosol | - | nT02G5.8 | -
RC03445: 4-(2-Aminophenyl)-2,4-dioxobutanoate dehydratase | 4-(2-Aminophenyl)-2,4-dioxobutanoate → H2O + 4-Hydroxy-2-quinolinecarboxylic acid | cytosol | - | NA | -
DMN0041: kynurenate demand | 4-Hydroxy-2-quinolinecarboxylic acid → | cytosol | - | NA | -
RC04171: 3-Hydroxy-L-kynurenine:2-oxoglutarate aminotransferase | 2-Oxoglutarate + 3-Hydroxy-L-kynurenine ⇌ L-Glutamate + 4-(2-Amino-3-hydroxyphenyl)-2,4-dioxobutanoate | cytosol | - | nT02G5.8 | -
RC03954: xanthurenate formation | 4-(2-Amino-3-hydroxyphenyl)-2,4-dioxobutanoate → H+ + H2O + Xanthurenic acid | cytosol | - | NA | -
RC01959: N-Formyl-L-kynurenine amidohydrolase | H2O + L-Formylkynurenine → H+ + Formate + L-Kynurenine | cytosol | - | D2024.2 | -
RC00987: L-Kynurenine hydrolase | H2O + L-Kynurenine → H+ + L-Alanine + Anthranilate | cytosol | - | flu-2 | -
RC01960: L-Kynurenine,NADPH:oxygen oxidoreductase (3-hydroxylating) | H+ + NADPH + O2 + L-Kynurenine → H2O + NADP+ + 3-Hydroxy-L-kynurenine | cytosol | - | R07B7.4 or R07B7.5 | -
RC02668: 3-Hydroxy-L-kynurenine hydrolase | H2O + 3-Hydroxy-L-kynurenine → L-Alanine + 3-Hydroxyanthranilate | cytosol | - | flu-2 or C15H9.7 | -
RM02678: Indole-3-acetaldehyde:NAD+ oxidoreductase | NAD+ + H2O + Indole-3-acetaldehyde → NADH + 2 H+ + Indole-3-acetate | mitochondrion | - | (F54D8.3 or K04F1.15 or T05H4.13) or F01F1.6 | -
RC01814: L-Tryptophan,tetrahydrobiopterin:oxygen oxidoreductase (5-hydroxylating) (Dihydrobiopterin forming) | O2 + Tetrahydrobiopterin + L-Tryptophan → H2O + 6,7-Dihydrobiopterin + 5-Hydroxy-L-tryptophan | cytosol | - | ZK1290.2 | -
RC02701: 5-Hydroxy-L-tryptophan decarboxy-lyase | H+ + 5-Hydroxy-L-tryptophan → CO2 + Serotonin | cytosol | - | C05D2.4 or C05D2.3 or ZK829.2 or K01C8.3 | -
RC02908: 5-Hydroxytryptamine:oxygen oxidoreductase (deaminating) (flavin-containing) | H2O + O2 + Serotonin → Hydrogen peroxide + Ammonium + 5-Hydroxyindoleacetaldehyde | cytosol | - | B0019.1 | -
RC04903: 5-Hydroxyindoleacetaldehyde:NAD+ oxidoreductase | H2O + NAD+ + 5-Hydroxyindoleacetaldehyde → 2 H+ + NADH + 5-Hydroxyindoleacetate | cytosol | - | (K04F1.15 or T05H4.13) or F54D8.32 | -
RC07213: L-Tryptophan,tetrahydrobiopterin:oxygen oxidoreductase (5-hydroxylating) (4a-Hydroxytetrahydrobiopterin forming) | O2 + Tetrahydrobiopterin + L-Tryptophan → Tetrahydrobiopterin-4a-carbinolamine + 5-Hydroxy-L-tryptophan | cytosol | - | ZK1290.2 | -

Genes: C05D2.4, C05D2.3, ZK829.2, K01C8.3, C28H8.11, flu-2, nT02G5.8, NA, R07B7.4, R07B7.5, C15H9.7, Y54G11A.6, Y54G11A.5, Y54G11A.13, K06A4.5, Y71D11A.3, D2024.2, TBD, F54D8.3, K04F1.15, T05H4.13, F01F1.6, F54D8.32, ZK1290.2, B0019.1, R11.1, ND